# Isoleucine Biosynthesis (SMP0402707)

Organism: Escherichia coli SE15
Category: Metabolite Pathway / Metabolic
Propagated by homology from SMP0000838

## Description
Isoleucine biosynthesis begins with L-threonine from the threonine biosynthesis pathway. L-threonine interacts with threonine dehydratase biosynthetic releasing water, a hydrogen ion and (2Z)-2-aminobut-2-enoate. The latter is isomerized into a 2-iminobutanoate which interacts with water and a hydrogen ion spontaneously, resulting in the release of ammonium and 2-ketobutyric acid. 2-ketobutyric acid reacts with pyruvic acid and hydrogen ions through an acetohydroxybutanoate synthase / acetolactate synthase 2 resulting in carbon dioxide and (S)-2-Aceto-2-hydroxybutanoic acid. (S)-2-Aceto-2-hydroxybutanoic acid is reduced by an NADPH driven acetohydroxy acid isomeroreductase releasing NADP and acetohydroxy acid isomeroreductase. The latter compound is dehydrated by a dihydroxy acid dehydratase resulting in 3-methyl-2-oxovaleric acid. This compound reacts in a reversible reaction with L-glutamic acid through a Branched-chain-amino-acid aminotransferase resulting in oxoglutaric acid and L-isoleucine. L-isoleucine can also be transported into the cytoplasm through two different methods: a branched chain amino acid ABC transporter or a branched chain amino acid transporter BrnQy.

## References
PMID 2473940, PMID 3315862, PMID 3550695, PMID 3897211, PMID 1569580, PMID 2989782, PMID 2989781, PMID 7686882, PMID 6308579, PMID 1630901, PMID 9278503, PMID 3003115, PMID 1379743, PMID 7771772, PMID 392469